One subsystem of KBase model GCF_000328725.1, a genome-scale metabolic model of Mycoplasmopsis cynos C142: 11 reactions.
The model file names no subsystems; reactions are grouped by the subsystem or pathway that their identifiers have in BiGG, VMH, KEGG or MetaCyc, so a group may be only a fragment of its pathway.

1. 2,3-Dihydroxy-3-methylbutanoate:NADP+ oxidoreductase (isomerizing), EC 1.1.1.86
   NADPH + H+ + ALCTT → NADP + 2,3-Dihydroxy-isovalerate  (cytosol)

2. 2,3-Dihydroxy-3-methylbutanoate hydro-lyase, EC 4.2.1.9
   2,3-Dihydroxy-isovalerate → H2O + 3-Methyl-2-oxobutanoate  (cytosol)

3. 5,10-Methylenetetrahydrofolate:3-methyl-2-oxobutanoate hydroxymethyltransferase, EC 2.1.2.11
   H2O + 3-Methyl-2-oxobutanoate + 5-10-Methylenetetrahydrofolate → Tetrahydrofolate + 2-Dehydropantoate  (cytosol)

4. (R)-Pantoate:NADP+ 2-oxidoreductase, EC 1.1.1.169
   NADPH + H+ + 2-Dehydropantoate → NADP + Pantoate  (cytosol)

5. Pantothenate amidohydrolase, EC 3.5.1.22
   beta-Alanine + Pantoate → H2O + PAN  (cytosol)

6. ATP:pantothenate 4'-phosphotransferase, EC 2.7.1.33
   ATP + PAN → ADP + H+ + 4-phosphopantothenate  (cytosol)

7. (R)-4'-Phosphopantothenate:L-cysteine ligase, EC 6.3.2.5, 6.3.2.51
   ATP + L-Cysteine + 4-phosphopantothenate → PPi + AMP + 2 H+ + (R)-4'-Phosphopantothenoyl-L-cysteine  (cytosol)

8. N-[(R)-4'-Phosphopantothenoyl]-L-cysteine carboxy-lyase, EC 4.1.1.36
   H+ + (R)-4'-Phosphopantothenoyl-L-cysteine → CO2 + Phosphopantetheine  (cytosol)

9. [Acyl-carrier-protein] 4'-pantetheine-phosphohydrolase, EC 3.1.4.14
   2 H+ + Phosphopantetheine + apo-ACP → H2O + ACP  (cytosol)

10. Dephospho-CoA nucleotidohydrolase, EC 3.6.1.9
   AMP + 2 H+ + Phosphopantetheine → H2O + Dephospho-CoA  (cytosol)

11. ATP:dephospho-CoA 3'-phosphotransferase, EC 2.7.1.24
   ATP + Dephospho-CoA → ADP + CoA + H+  (cytosol)

Subsystem: Pantothenate and CoA biosynthesis